PEP-dependent transporter in an organism or community that the file does not name
Subsystem of W290_S156.asm1 (Gibbons-Lab/2023_cdiff_venturelli), a genome-scale metabolic model of an organism or community that the file does not name. It holds 6 reactions and 32 genes.
The model file names no subsystems; reactions are grouped by the subsystem or pathway that their identifiers have in BiGG, VMH, KEGG or MetaCyc, so a group may be only a fragment of its pathway.

1. CELLBpts_2
   Cellobiose [extracellular space] + 2 H+ [cytosol] + Phosphoenolpyruvate [cytosol] → Cellobiose 6 phosphate C12H21O14P [cytosol] + Pyruvate [cytosol]
   Genes: (W290_S156_k141_102_26 and W290_S156_k141_102_27 and W290_S156_k141_102_28) or (W290_S156_k141_11_12 and W290_S156_k141_11_13 and W290_S156_k141_11_14) or (W290_S156_k141_150_105 and W290_S156_k141_150_106 and W290_S156_k141_150_107) or (W290_S156_k141_150_107 and W290_S156_k141_150_137 and W290_S156_k141_150_138) or (W290_S156_k141_150_239 and W290_S156_k141_150_240 and W290_S156_k141_150_243)

2. DACHpts
   Diacetylchitobiose [extracellular space] + Phosphoenolpyruvate [cytosol] → Diacetylchitobiose-6-phosphate [cytosol] + Pyruvate [cytosol]
   Genes: W290_S156_k141_75_28 and W290_S156_k141_75_29 and W290_S156_k141_75_30

3. FUCpts
   L-fuculose [extracellular space] + Phosphoenolpyruvate [cytosol] → L-Fuculose 1-phosphate [cytosol] + Pyruvate [cytosol]

4. GLCADpts
   Alpha D-glucose [extracellular space] + Phosphoenolpyruvate [cytosol] → Alpha-D-glucose 6 phosphate [cytosol] + Pyruvate [cytosol]
   Genes: W290_S156_k141_94_153 or (W290_S156_k141_150_126 and W290_S156_k141_150_129) or (W290_S156_k141_150_156 and W290_S156_k141_150_159) or (W290_S156_k141_150_85 and W290_S156_k141_150_87) or (W290_S156_k141_153_10 and W290_S156_k141_153_8)

5. D-sorbitol transport via PEP:Pyr PTS (SBTpts)
   Phosphoenolpyruvate [cytosol] + D-Sorbitol [extracellular space] → Pyruvate [cytosol] + D-Sorbitol 6-phosphate [cytosol]
   Genes: (W290_S156_k141_78_108 and W290_S156_k141_78_109 and W290_S156_k141_78_111) or (W290_S156_k141_153_109 and W290_S156_k141_78_109 and W290_S156_k141_78_110 and W290_S156_k141_78_111)
   MetaNetX MNXR104290

6. TGTpts
   Phosphoenolpyruvate [cytosol] + Tagatose [extracellular space] → Pyruvate [cytosol] + D-Tagatose 6-phosphate [cytosol]
   Genes: W290_S156_k141_150_112